Pathway: Nitrogen cycle - Pseudomonas luteola
KEGG pathway plul01310
Organism: Pseudomonas luteola (Prokaryotes > Bacteria > other Gammaproteobacteria > Pseudomonas)
The steps and any description are KEGG's general ones. This genome's genes are matched to them by orthology.
Class: Pathway map

## Assimilatory nitrate reduction, nitrate => ammonia (module M00531, complete in this genome)
1. Nitrate => Nitrite. Nitrite + Acceptor + H2O <=> Nitrate + Reduced acceptor (R00798, EC 1.7.99.-). Catalysed by nitrate reductase / nitrite oxidoreductase, beta subunit: narH (FOB45_06805); assimilatory nitrate reductase catalytic subunit: FOB45_12015; nitrate reductase gamma subunit: narI (FOB45_06795).
2. Nitrite => Ammonia. Ammonia + 3 NAD+ + 2 H2O <=> Nitrite + 3 NADH + 3 H+ (R00787, EC 1.7.1.4). Catalysed by nitrite reductase [NAD(P)H] small subunit: nirD (FOB45_12020); nitrite reductase [NAD(P)H] large subunit: FOB45_12025. Alternatively: Ammonia + 3 NADP+ + 2 H2O <=> Nitrite + 3 NADPH + 3 H+ (R00789, EC 1.7.1.4). Catalysed by nitrite reductase [NAD(P)H] small subunit: nirD; nitrite reductase [NAD(P)H] large subunit: FOB45_12025.

## Further reactions
- Nitrate => Nitrite. Nitrate + Hydroquinone <=> Nitrite + Quinone + H2O (R09497, EC 1.7.5.1). Catalysed by nitrate reductase / nitrite oxidoreductase, beta subunit: narH; nitrate reductase gamma subunit: narI.

## Modules complete in this genome
- Assimilatory nitrate reduction, nitrate => ammonia (M00531)
